O-Antigen nucleotide sugar biosynthesis - Yersinia pseudotuberculosis PA3606
KEGG pathway ypf00541
Organism: Yersinia pseudotuberculosis PA3606 (Prokaryotes > Bacteria > Enterobacteria > Yersinia)
Projected from a reference pathway through KEGG orthologs, so not all of it need apply to this organism.
Class: Metabolism > Glycan biosynthesis and metabolism

The O-antigen is a repetitive glycan polymer with a repeat unit of two to six sugar residues, and comprises the outermost and immunogenic domain of the lipopolysaccharide (map00540). Most of the sugar residues are derived from nucleotide sugars and the genes for their biosynthesis seem to be well conserved among Gram-negative bacterial species. They include UDP-sugars synthesized from Glc-1P via UDP-Glc or from GlcNAc-1P via UDP-GlcNAc, GDP-sugars synthesized from Fru-6P via GDP-Man, and dTDP-sugars and CDP-sugars synthesized from Glc-1P via dTDP-Glc and CDP-Glc, respectively. CMP-sugars are also synthesized from UDP-GlcNAc. The O-antigen nucleotide sugar biosynthesis genes often form gene clusters with glycosyltransferase genes and other processing genes such as for translocation and polymerization.

dTDP-D-Fuc4NAc biosynthesis, Glc-1P => dTDP-D-Fuc4NAc (module M01025, complete in this genome):
(1) D-Glucose 1-phosphate => dTDP-glucose. dTTP + D-Glucose 1-phosphate <=> Diphosphate + dTDP-glucose (R02328, EC 2.7.7.24). Catalysed by glucose-1-phosphate thymidylyltransferase: rfbA (BZ19_3631).
(2) dTDP-glucose => dTDP-4-oxo-6-deoxy-D-glucose. dTDP-glucose <=> dTDP-4-oxo-6-deoxy-D-glucose + H2O (R06513, EC 4.2.1.46). Catalysed by dTDP-glucose 4,6-dehydratase: rfbB (BZ19_3630).
(3) dTDP-4-oxo-6-deoxy-D-glucose => dTDP-4-amino-4,6-dideoxy-D-galactose. dTDP-4-amino-4,6-dideoxy-D-galactose + 2-Oxoglutarate <=> dTDP-4-oxo-6-deoxy-D-glucose + L-Glutamate (R04438, EC 2.6.1.59). Catalysed by dTDP-4-amino-4,6-dideoxygalactose transaminase: wecE (BZ19_3633).
(4) dTDP-4-amino-4,6-dideoxy-D-galactose => dTDP-4-acetamido-4,6-dideoxy-alpha-D-galactose. Acetyl-CoA + dTDP-4-amino-4,6-dideoxy-D-galactose <=> CoA + dTDP-4-acetamido-4,6-dideoxy-alpha-D-galactose (R10142, EC 2.3.1.210). Catalysed by dTDP-4-amino-4,6-dideoxy-D-galactose acyltransferase: wecD (BZ19_3632).

GDP-L-Fuc biosynthesis, GDP-Man => GDP-L-Fuc (module M01016, complete in this genome):
(1) GDP-mannose => GDP-4-dehydro-6-deoxy-D-mannose. GDP-mannose <=> GDP-4-dehydro-6-deoxy-D-mannose + H2O (R00888, EC 4.2.1.47). Catalysed by GDPmannose 4,6-dehydratase: gmd (BZ19_366).
(2) GDP-4-dehydro-6-deoxy-D-mannose => GDP-L-fucose. GDP-L-fucose + NADP+ <=> GDP-4-dehydro-6-deoxy-D-mannose + NADPH + H+ (R05692, EC 1.1.1.271). Catalysed by GDP-L-fucose synthase: fcl (BZ19_367).

UDP-ManNAcA biosynthesis, UDP-GlcNAc => UDP-ManNAcA (module M01014, complete in this genome):
(1) UDP-N-acetyl-alpha-D-glucosamine <=> UDP-N-acetyl-D-mannosamine (R00420, EC 5.1.3.14). Catalysed by UDP-N-acetylglucosamine 2-epimerase (non-hydrolysing): BZ19_3628.
(2) UDP-N-acetyl-D-mannosamine => UDP-N-acetyl-D-mannosaminouronate. UDP-N-acetyl-D-mannosamine + 2 NAD+ + H2O <=> UDP-N-acetyl-D-mannosaminouronate + 2 NADH + 2 H+ (R03317, EC 1.1.1.336). Catalysed by UDP-N-acetyl-D-mannosaminuronic acid dehydrogenase: BZ19_3629.

CDP-Tyv biosynthesis, Glc-1P => CDP-Par => CDP-Tyv (module M01029, partly present):
(1) D-Glucose 1-phosphate <=> CDP-glucose. CTP + D-Glucose 1-phosphate <=> Diphosphate + CDP-glucose (R00956, EC 2.7.7.33). Catalysed by glucose-1-phosphate cytidylyltransferase: rfbF (BZ19_356).
(2) CDP-glucose => CDP-4-dehydro-6-deoxy-D-glucose. CDP-glucose <=> CDP-4-dehydro-6-deoxy-D-glucose + H2O (R02426, EC 4.2.1.45). Catalysed by CDP-glucose 4,6-dehydratase: rfbG (BZ19_357).
(3) CDP-4-dehydro-6-deoxy-D-glucose => CDP-4-dehydro-3,6-dideoxy-D-glucose. CDP-4-dehydro-3,6-dideoxy-D-glucose + NAD+ + H2O <=> CDP-4-dehydro-6-deoxy-D-glucose + NADH + H+ (R03391, EC 1.17.1.1). Catalysed by CDP-4-dehydro-6-deoxyglucose reductase, E3: ascD (BZ19_355); CDP-4-dehydro-6-deoxyglucose reductase, E1: ddhC (BZ19_358). Alternatively: CDP-4-dehydro-3,6-dideoxy-D-glucose + NADP+ + H2O <=> CDP-4-dehydro-6-deoxy-D-glucose + NADPH + H+ (R03392, EC 1.17.1.1). Catalysed by CDP-4-dehydro-6-deoxyglucose reductase, E3: ascD; CDP-4-dehydro-6-deoxyglucose reductase, E1: ddhC.
(4) CDP-4-dehydro-3,6-dideoxy-D-glucose => CDP-3,6-dideoxy-D-glucose. CDP-3,6-dideoxy-D-glucose + NADP+ <=> CDP-4-dehydro-3,6-dideoxy-D-glucose + NADPH + H+ (R04265, EC 1.1.1.342). Catalysed by CDP-paratose synthetase: BZ19_359.
(5) CDP-3,6-dideoxy-D-glucose <=> CDP-3,6-dideoxy-D-mannose. Reaction R04266. No gene is listed for this step.

Further reactions:
UDP-glucose => UDP-glucuronate. UDP-glucose + H2O + 2 NAD+ <=> UDP-glucuronate + 2 NADH + 2 H+ (R00286, EC 1.1.1.22). Catalysed by UDPglucose 6-dehydrogenase: BZ19_1458.
D-Mannose 1-phosphate <=> GDP-mannose. GTP + D-Mannose 1-phosphate <=> Diphosphate + GDP-mannose (R00885, EC 2.7.7.13). Catalysed by mannose-1-phosphate guanylyltransferase: BZ19_368.
D-Glucose 1-phosphate <=> UDP-glucose. UTP + D-Glucose 1-phosphate <=> Diphosphate + UDP-glucose (R00289, EC 2.7.7.9). Catalysed by UTP--glucose-1-phosphate uridylyltransferase: galU (BZ19_989), galU (BZ19_990).
N-Acetyl-alpha-D-glucosamine 1-phosphate => UDP-N-acetyl-alpha-D-glucosamine. UTP + N-Acetyl-alpha-D-glucosamine 1-phosphate <=> Diphosphate + UDP-N-acetyl-alpha-D-glucosamine (R00416, EC 2.7.7.23). Catalysed by bifunctional UDP-N-acetylglucosamine pyrophosphorylase / glucosamine-1-phosphate N-acetyltransferase: glmU (BZ19_3435).

Other genes on the map:
galE (BZ19_567): UDP-glucose 4-epimerase GalE [K01784; EC 5.1.3.2]
manA (BZ19_1542): mannose-6-phosphate isomerase, class I [K01809; EC 5.3.1.8]
BZ19_1882: phosphoglucomutase/phosphomannomutase, alpha/beta/alpha domain III family protein [K01840; EC 5.4.2.8]
BZ19_370: phosphoglucomutase/phosphomannomutase, alpha/beta/alpha domain III family protein [K01840; EC 5.4.2.8]

Compounds on the reference map, across all species:
UDP-glucose; UDP-N-acetyl-alpha-D-glucosamine; UDP-alpha-D-galactose; D-Fructose 6-phosphate; GDP-mannose; D-Glucose 1-phosphate; CMP-N-acetylneuraminate; UDP-glucuronate; UDP-N-acetyl-D-galactosamine; N-Acetylneuraminate; D-Mannose 6-phosphate; GDP-L-fucose; CDP-glucose; UDP-D-galacturonate; D-Mannose 1-phosphate; N-Acetyl-D-mannosamine; dTDP-4-dehydro-beta-L-rhamnose; dTDP-glucose; UDP-N-acetyl-D-mannosamine; CDP-4-dehydro-6-deoxy-D-glucose; GDP-4-dehydro-6-deoxy-D-mannose; CDP-abequose; UDP-L-iduronate; GDP-6-deoxy-D-talose; GDP-6-deoxy-D-mannose; dTDP-6-deoxy-beta-L-talose; dTDP-L-rhamnose; CDP-3,6-dideoxy-D-glucose; CDP-3,6-dideoxy-D-mannose; UDP-alpha-D-galactofuranose; dTDP-4-amino-4,6-dideoxy-D-glucose; CDP-4-dehydro-3,6-dideoxy-D-glucose; dTDP-4-amino-4,6-dideoxy-D-galactose; N-Acetyl-alpha-D-glucosamine 1-phosphate; UDP-N-acetyl-2-amino-2-deoxy-D-glucuronate; UDP-2-acetamido-4-dehydro-2,6-dideoxyglucose; UDP-2-acetamido-4-amino-2,4,6-trideoxy-alpha-D-glucose; dTDP-4-acetamido-4,6-dideoxy-D-glucose; UDP-N-acetyl-D-mannosaminouronate; dTDP-D-fucose; dTDP-4-oxo-6-deoxy-D-glucose; dTDP-3-oxo-6-deoxy-D-glucose; dTDP-3-amino-3,6-dideoxy-D-glucose; UDP-N-acetyl-D-galactosaminuronic acid; CDP-4-dehydro-3,6-dideoxy-D-glucose epimer; CDP-ascarylose; UDP-2,3-diacetamido-2,3-dideoxy-alpha-D-glucuronate; UDP-2,3-diacetamido-2,3-dideoxy-alpha-D-mannuronate; UDP-2-acetamido-2,6-dideoxy-beta-L-arabino-hexos-4-ulose; dTDP-3-amino-3,6-dideoxy-alpha-D-galactopyranose; dTDP-3-dehydro-6-deoxy-alpha-D-galactopyranose; UDP-4-amino-4,6-dideoxy-N-acetyl-beta-L-altrosamine; UDP-2,4-bis(acetamido)-2,4,6-trideoxy-beta-L-altropyranose; 2,4-Bis(acetamido)-2,4,6-trideoxy-beta-L-altropyranose; Pseudaminic acid; CMP-pseudaminic acid; dTDP-3-acetamido-3,6-dideoxy-alpha-D-galactopyranose; UDP-2-acetamido-3-amino-2,3-dideoxy-alpha-D-glucuronate; UDP-2-acetamido-2-deoxy-alpha-D-ribo-hex-3-uluronate; dTDP-4-acetamido-4,6-dideoxy-alpha-D-galactose; GDP-4-dehydro-3,6-dideoxy-alpha-D-mannose; GDP-beta-L-colitose; GDP-4-amino-4,6-dideoxy-alpha-D-mannose; GDP-4-acetamido-4,6-dideoxy-alpha-D-mannose; dTDP-alpha-D-fucofuranose; UDP-2-acetamido-2,6-dideoxy-beta-L-talose; UDP-2-acetamido-2,6-dideoxy-beta-L-lyxo-4-hexulose; UDP-N-acetyl-beta-L-fucosamine; UDP-2-acetamido-2-deoxy-alpha-D-galacturonamide; UDP-2,3-dideoxy-2-acetamido-3-acetamidino-alpha-D-mannuronic acid; UDP-2-acetamido-4-(D-alanylamino)-2,4,6-trideoxy-alpha-D-glucopyranose; UDP-2-acetamido-4-(D-alanylamino)-2,4,6-trideoxy-alpha-D-mannopyranose; 2-Acetamido-4-(D-alanylamino)-2,4,6-trideoxy-D-mannopyranose; 5-N-Acetyl-7-N-(D-alanyl)-legionaminic acid; CMP-5-N-acetyl-7-N-(D-alanyl)-legionaminic acid; UDP-2,4-diacetamido-2,4,6-trideoxy-beta-L-idose; UDP-2,4-diacetamido-2,4,6-trideoxy-beta-L-gulose; 2,4-Diacetamido-2,4,6-trideoxy-beta-L-gulose; 5,7-Diacetamido-3,5,7,9-tetradeoxy-L-glycero-D-galacto-non-2-ulosonic acid; CMP-5,7-diacetamido-3,5,7,9-tetradeoxy-L-glycero-D-galacto-non-2-ulosonic acid; dTDP-3-acetamido-3,6-dideoxy-alpha-D-glucose; UDP-2-acetamido-2,6-dideoxy-beta-L-mannose; UDP-2-acetamido-2,6-dideoxy-beta-L-glucose; UDP-2-acetamido-2,6-dideoxy-alpha-D-galactose; UDP-2-acetamido-2,6-dideoxy-alpha-D-glucose; UDP-2,6-dideoxy-2-acetamidino-beta-L-galactose; UDP-4-amino-4,6-dideoxy-N-acetyl-beta-L-idosamine; GDP-N-formyl-alpha-D-perosamine; UDP-2-acetamido-4-amino-2,4,6-trideoxy-D-galactose; UDP-2-acetamido-2-deoxy-L-altruronic acid

Modules complete in this genome:
CMP-KDO biosynthesis, ribulose-5P => CMP-KDO (M00063)
ADP-LDmanHep biosynthesis, sedoheptulose-7P => ADP-LDmanHep (M00064)
Und-P-alpha-L-Ara4N biosynthesis, UDP-Glc => UDP-L-Ara4FN => Und-P-alpha-L-Ara4N (M00761)
GDP-L-Fuc biosynthesis, GDP-Man => GDP-L-Fuc (M01016)
UDP-ManNAcA biosynthesis, UDP-GlcNAc => UDP-ManNAcA (M01014)
dTDP-D-Fuc4NAc biosynthesis, Glc-1P => dTDP-D-Fuc4NAc (M01025)

Related pathways:
Amino sugar and nucleotide sugar metabolism
